Lysine degradation in Chlamydophila caviae (strain GPIC)
Subsystem of Path2Models BMID000000140441, a genome-scale metabolic model of Chlamydophila caviae (strain GPIC). It holds 2 reactions and 3 genes.
The model assigns no subsystems; reactions are grouped by the KEGG pathway of their KEGG reaction, so a group may be only a fragment of its pathway. Arrows are two-way because the pipeline did not curate directions.

1. 2-Oxoadipate:lipoamde 2-oxidoreductase(decarboxylating and acceptor-succinylating) (MNXR48472_i), EC 1.2.4.2
   2 H(+) + 2-oxoadipate(2-) + Enzyme N6-(lipoyl)lysine <=> CO(2) + [Dihydrolipoyllysine-residue succinyltransferase] S-glutaryldihydrolipoyllysine  (intracellular)
   Genes: CCA00420
   KEGG R01940

2. Glutaryl-CoA:dihydrolipoamide S-succinyltransferase (MNXR15077_i), EC 2.3.1.61
   dihydrolipoylprotein + glutaryl-CoA(5-) <=> CoA + [Dihydrolipoyllysine-residue succinyltransferase] S-glutaryldihydrolipoyllysine  (intracellular)
   Genes: CCA00218 or CCA00421
   KEGG R02571

Genes: CCA00420, CCA00218, CCA00421